Pentose and glucuronate interconversions in an organism or community that the file does not name
Subsystem of panLactobacillus_iners (korem-lab/pymgpipe), a genome-scale metabolic model of an organism or community that the file does not name. It holds 7 reactions.

1. L-arabinose isomerase (ARAI), EC 5.3.1.4, 5.3.1.5
   L-arabinose <-> L-Ribulose  (cytosol)

2. GDP-L-galactose phosphorylase (GDPGALP)
   phosphate + GDP-L-galactose <-> (2R,3R,4S,5R,6R)-3,4,5-trihydroxy-6-(hydroxymethyl)oxan-2-yl phosphate + GDP + H+  (cytosol)

3. D-Galactono-1,4-lactone hydroxyacylhydrolase (GLHAH)
   gamma-D-Galactonolactone + H2O <-> D-Galactonate + H+  (cytosol)

4. ATP:D-galacturonate 1-phosphotransferase (GLRNTPT)
   ATP + D-Galacturonate <-> ADP + D-Galacturonate 1-phosphate  (cytosol)

5. L-ribulose-5-phosphate 3-epimerase (RB5PE)
   L-Ribulose 5-phosphate <-> L-Xylulose 5-phosphate  (cytosol)

6. Rhamnulose-1-phosphate aldolase (xylulose-1-phosphate) (RMPA2)
   L-Xylulose 1-phosphate -> Dihydroxyacetone phosphate + glycolaldehyde  (cytosol)

7. xylose isomerase (XYLI1), EC 5.3.1.5
   aldehydo-D-xylose <-> D-xylulose  (cytosol)